84135.157 (emmamglass/ProbioticsAndWomensHealth): Peptidoglycan biosynthesis
Organism: Gemella sanguinis
7 reactions and 8 genes.
The model file names no subsystems; reactions are grouped by the subsystem or pathway that their identifiers have in BiGG, VMH, KEGG or MetaCyc, so a group may be only a fragment of its pathway.
The model names genes by KEGG entries, such as gha:NCTC10459_01213. These are probably homologs, not this organism's own genes.

1. Undecaprenyl-diphosphate phosphohydrolase (rxn03901_c), EC 3.6.1.27
   Bactoprenyl diphosphate + H2O → Undecaprenylphosphate + Phosphate + 2 H+  (cytosol)
   Genes: gha:NCTC10459_01213 or gmo:NCTC11323_00513

2. Udpmurac(Oyl-L-Ala-D-Gamma-Glu-L-Lys-D-Ala-D-Ala):Undecaprenyl-Phosphate Phospho-N-Acetylmuramoyl-Pentapeptide-Transferase (rxn03903_c), EC 2.7.8.13
   UDPMurAc(oyl-L-Ala-D-gamma-Glu-L-Lys-D-Ala-D-Ala) + Undecaprenylphosphate ⇌ MurAc(oyl-L-Ala-D-gamma-Glu-L-Lys-D-Ala-D-Ala)-diphospho- undecaprenol + UMP  (cytosol)
   Genes: gsa:FOC50_07415

3. Udp-N-Acetylmuramoyl-L-Alanyl-Gamma-D-Glutamyl-Meso-2,6-Diaminopimeloyl-D-Alanyl-D-Alanine:Undecaprenyl-Phosphate Phospho-N-Acetylmuramoyl-Pentapeptide-Transferase (rxn03904_c), EC 2.7.8.13
   Undecaprenylphosphate + UDP-N-acetylmuramoyl-L-alanyl-D-glutamyl-6-carboxy-L-lysyl-D-alanyl- D-alanine ⇌ UMP + Undecaprenyl-diphospho-N-acetylmuramoyl-L-alanyl-D-glutamyl-meso-2-6-diaminopimeloyl-D-alanyl-D-alanine  (cytosol)
   Genes: gsa:FOC50_07415

4. Udp-N-Acetyl-D-Glucosamine:Undecaprenyl-Diphospho-N-Acetylmuramoyl-L-Alanyl-Gamma-D-Glutamyl-Meso-2,6-Diaminopimeloyl-D-Alanyl-D-Alanine 4-Beta-N-Acetylglucosaminlytransferase (rxn03408_c), EC 2.4.1.227
   Undecaprenyl-diphospho-N-acetylmuramoyl-L-alanyl-D-glutamyl-meso-2-6-diaminopimeloyl-D-alanyl-D-alanine + UDP-N-acetylglucosamine ⇌ Undecaprenyl-diphospho-N-acetylmuramoyl--N-acetylglucosamine-L-ala-D-glu-meso-2-6-diaminopimeloyl-D-ala-D-ala + UDP  (cytosol)
   Genes: gsa:FOC50_07025 or lxy:O159_16300

5. Udp-N-Acetyl-D-Glucosamine:N-Acetyl-Alpha-D-Muramyl(Oyl-L-Ala-Gamma-D-Glu-L-Lys-D-Ala-D-Ala)-Diphosphoundecaprenol 4-Beta-N-Acetylglucosaminlytransferase (rxn03933_c), EC 2.4.1.227
   MurAc(oyl-L-Ala-D-gamma-Glu-L-Lys-D-Ala-D-Ala)-diphospho- undecaprenol + UDP-N-acetylglucosamine ⇌ Undecaprenyl-diphospho-N-acetylmuramoyl-(N-acetylglucosamine)-L-alanyl-gamma-D-glutamyl-L-lysyl-D-alanyl-D-alanine + UDP  (cytosol)
   Genes: gsa:FOC50_07025 or lxy:O159_16300

6. Udp-N-Acetylmuramoyl-L-Alanyl-D-Glutamate:L-Lysine Gamma-Ligase (Adp-Forming) (rxn02009_c), EC 6.3.2.7
   ATP + L-Lysine + UDP-N-acetylmuramoyl-L-alanyl-D-glutamate → UDP-N-acetylmuramoyl-L-alanyl-D-glutamyl-L-lysine + ADP + Phosphate + H+  (cytosol)
   Genes: gsa:FOC50_07515

7. Udp-N-Acetylmuramoyl-L-Alanyl-D-Glutamyl-L-Lysine:Alanyl-D-Alanine Ligase (Adp-Forming) (rxn03140_c), EC 6.3.2.10
   UDP-N-acetylmuramoyl-L-alanyl-D-glutamyl-L-lysine + ATP + Ala-Ala ⇌ UDP-N-acetylmuramoyl-L-alanyl-D-glutamyl-L-lysyl-D-alanyl-D-alanine + ADP + Phosphate + H+  (cytosol)
   Genes: gsa:FOC50_00700 or net:Neut_0907

Genes: gsa:FOC50_00700, net:Neut_0907, gsa:FOC50_07025, lxy:O159_16300, gha:NCTC10459_01213, gmo:NCTC11323_00513, gsa:FOC50_07415, gsa:FOC50_07515